Organism: Rattus norvegicus
Category: Metabolic

Steps
1. NADH + Dihydroxyacetone phosphate + Hydrogen Ion => NAD + Glycerol 3-phosphate; catalysed by Glycerol-3-phosphate dehydrogenase [NAD(+)], cytoplasmic (Gpd1l)
2. Decanoyl-CoA + Glycerol 3-phosphate => Coenzyme A + LPA(10:0/0:0); catalysed by Glycerol-3-phosphate acyltransferase 2, mitochondrial (Gpat2)
3. Transport: LPA(10:0/0:0) [Mitochondrial Outer Membrane] => LPA(10:0/0:0) [Endoplasmic Reticulum Membrane]
4. LPA(10:0/0:0) + Tetradecanoyl-CoA => Coenzyme A + PA(10:0/14:0); catalysed by 1-acylglycerol-3-phosphate O-acyltransferase 1
5. PA(10:0/14:0) + Water => DG(10:0/14:0/0:0) + Phosphate; catalysed by Lipin 2
6. DG(10:0/14:0/0:0) + Tridecanoyl-CoA => Coenzyme A + TG(10:0/14:0/13:0); catalysed by Diacylglycerol O-acyltransferase (Dgat1)

Linked pathways
Glycolysis via Dihydroxyacetone phosphate

Proteins
Glycerol-3-phosphate dehydrogenase [NAD(+)] (Gpd1l, D3ZAP9); Glycerol-3-phosphate acyltransferase 2, mitochondrial (Gpat2, D3ZI76); 1-acylglycerol-3-phosphate O-acyltransferase 1; Lipin 2; Diacylglycerol O-acyltransferase 1 (Dgat1, Q9ERM3)

Metabolites
Coenzyme A; DG(10:0/14:0/0:0); Decanoyl-CoA; Dihydroxyacetone phosphate; Glycerol 3-phosphate; Hydrogen Ion; LPA(10:0/0:0); NAD; NADH; PA(10:0/14:0); Phosphate; TG(10:0/14:0/13:0); Tetradecanoyl-CoA; Tridecanoyl-CoA; Water

Description
A triglyceride (TG, triacylglycerol, TAG, or triacylglyceride) is an ester derived from glycerol and three fatty acids. Triglycerides are the main constituents of body fat in humans and other animals, as well as vegetable fat. They are also present in the blood to enable the bidirectional transference of adipose fat and blood glucose from the liver, and are a major component of human skin oils (Wikipedia). De novo biosynthesis of triglycerides is also known as the phosphatidic acid pathway, and it is mainly associated with the liver and adipose tissue. All membrane-localized enzymes are coloured dark green in the image. First, dihydroxyacetone phosphate (or glycerone phosphate) from glycolysis is used by the cytosolic enzyme glycerol-3-phosphate dehydrogenase [NAD(+)] to synthesize sn-glycerol 3-phosphate. Second, the mitochondrial outer membrane enzyme glycerol-3-phosphate acyltransferase esterifies an acyl-group to the sn-1 position of sn-glycerol 3-phosphate to form 1-acyl-sn-glycerol 3-phosphate (lysophosphatidic acid or LPA). The next three steps are localized to the endoplasmic reticulum membrane. The enzyme 1-acyl-sn-glycerol-3-phosphate acyltransferase converts LPA into phosphatidic acid (1,2-diacyl-sn-glycerol 3-phosphate) by esterifying an acyl-group to the sn-2 position of the glycerol backbone. Next, magnesium-dependent phosphatidate phosphatase catalyzes the conversion of phosphatidic acid into diacylglycerol. Last, the enzyme diacylglycerol O-acyltransferase synthesizes triacylglycerol from diacylglycerol and a fatty acyl-CoA.

Pathway: De Novo Triacylglycerol Biosynthesis TG(10:0/14:0/13:0) (SMP0104837, PW105878)